L-aspartate degradation III (anaerobic) in Stanieria cyanosphaera
Subsystem of Stanieria-Cyanosphaera (paromita98/RECONSTRUCTION-OF-GENOME-SCALE-METABOLIC-MODEL), a genome-scale metabolic model of Stanieria cyanosphaera. It holds 4 reactions and 2 genes.

- NH3 + ATP + L-Glutamate => Phosphate + H+ + ADP + L-Glutamine in the cytosol. L-Glutamate:ammonia ligase (ADP-forming) (EC 6.3.1.2), encoded by NC_019748_1_2174565_2173147. KEGG R00253; MetaNetX MNXR100024.
- L-Aspartate => NH3 + Fumarate in the cytosol. L-Aspartate ammonia-lyase (EC 4.3.1.1), encoded by NC_019748_1_273229_274602. KEGG R00490; MetaNetX MNXR96099.
- NH3 + ATP + Undecaprenyl-diphospho-N-acetylmuramoyl-(N-acetylglucosamine)-L-alanyl-D-glutamyl-L-lysyl-D-alanyl-D-alanine => Phosphate + H+ + ADP + Undecaprenyl-diphospho-N-acetylmuramoyl-(N-acetylglucosamine)-L-alanyl-D-glutaminyl-L-lysyl-D-alanyl-D-alanine in the cytosol. glutamine synthetase, putative (EC 6.3.1.2), encoded by NC_019748_1_2174565_2173147.
- NH3 + ATP + Undecaprenyl-diphospho-N-acetylmuramoyl--N-acetylglucosamine-L-ala-D-glu-meso-2-6-diaminopimeloyl-D-ala-D-ala => Phosphate + H+ + ADP + Undecaprenyl-diphospho-N-acetylmuramoyl-(N-acetylglucosamine)-L-alanyl-D-glutaminyl-meso-2,6-diaminopimeloyl-D-alanyl-D-alanine in the cytosol. glutamine synthetase, putative (EC 6.3.1.2), encoded by NC_019748_1_2174565_2173147.